Pathway: Sulfur cycle - Dehalococcoides sp. UCH007
KEGG pathway duc01320
Organism: Dehalococcoides sp. UCH007 (Prokaryotes > Bacteria > Chloroflexota > Dehalococcoides)
Genes are placed on KEGG's reference pathway by orthology. The organism may not use every step.
Class: Pathway map

Reactions
- Hydrogen sulfide => L-Cysteine. O-Acetyl-L-serine + Hydrogen sulfide <=> L-Cysteine + Acetate (R00897, EC 2.5.1.47). Catalysed by cysteine synthase: cysK (UCH007_09140).

Modules complete in this genome
- Cysteine biosynthesis, serine => cysteine (M00021)
